# Biosynthesis of secondary metabolites - Corynebacterium pseudotuberculosis 1002 (part 1 of 2)
KEGG pathway cpk01110
Organism: Corynebacterium pseudotuberculosis 1002 (Prokaryotes > Bacteria > Actinomycetota > Corynebacterium)
Projected from a reference pathway through KEGG orthologs, so not all of it need apply to this organism.
Class: Pathway map

Histidine biosynthesis, PRPP => histidine (module M00026, complete in this genome):
1) 5-Phospho-alpha-D-ribose 1-diphosphate <=> 1-(5-Phospho-D-ribosyl)-ATP. 1-(5-Phospho-D-ribosyl)-ATP + Diphosphate <=> ATP + 5-Phospho-alpha-D-ribose 1-diphosphate (R01071, EC 2.4.2.17). Catalysed by ATP phosphoribosyltransferase: CP1002_07875.
2) 1-(5-Phospho-D-ribosyl)-ATP <=> Phosphoribosyl-AMP. 1-(5-Phospho-D-ribosyl)-ATP + H2O <=> Phosphoribosyl-AMP + Diphosphate (R04035, EC 3.6.1.31). Catalysed by phosphoribosyl-ATP pyrophosphohydrolase: CP1002_07870.
3) Phosphoribosyl-AMP <=> 5-(5-Phospho-D-ribosylaminoformimino)-1-(5-phosphoribosyl)-imidazole-4-carboxamide. Phosphoribosyl-AMP + H2O <=> 5-(5-Phospho-D-ribosylaminoformimino)-1-(5-phosphoribosyl)-imidazole-4-carboxamide (R04037, EC 3.5.4.19). Catalysed by phosphoribosyl-AMP cyclohydrolase: hisI (CP1002_06320).
4) 5-(5-Phospho-D-ribosylaminoformimino)-1-(5-phosphoribosyl)-imidazole-4-carboxamide <=> N-(5'-Phospho-D-1'-ribulosylformimino)-5-amino-1-(5''-phospho-D-ribosyl)-4-imidazolecarboxamide (R04640, EC 5.3.1.16). Catalysed by phosphoribosyl isomerase A: priA (CP1002_06305).
5) N-(5'-Phospho-D-1'-ribulosylformimino)-5-amino-1-(5''-phospho-D-ribosyl)-4-imidazolecarboxamide <=> D-erythro-1-(Imidazol-4-yl)glycerol 3-phosphate. N-(5'-Phospho-D-1'-ribulosylformimino)-5-amino-1-(5''-phospho-D-ribosyl)-4-imidazolecarboxamide + L-Glutamine <=> D-erythro-1-(Imidazol-4-yl)glycerol 3-phosphate + 1-(5'-Phosphoribosyl)-5-amino-4-imidazolecarboxamide + L-Glutamate (R04558, EC 4.3.2.10). Catalysed by imidazole glycerol-phosphate synthase subunit HisF: hisF (CP1002_06315); imidazole glycerol-phosphate synthase subunit HisH: hisH (CP1002_06300).
6) D-erythro-1-(Imidazol-4-yl)glycerol 3-phosphate <=> 3-(Imidazol-4-yl)-2-oxopropyl phosphate. D-erythro-1-(Imidazol-4-yl)glycerol 3-phosphate <=> 3-(Imidazol-4-yl)-2-oxopropyl phosphate + H2O (R03457, EC 4.2.1.19). Catalysed by imidazoleglycerol-phosphate dehydratase: hisB (CP1002_06285).
7) 3-(Imidazol-4-yl)-2-oxopropyl phosphate <=> L-Histidinol phosphate. L-Histidinol phosphate + 2-Oxoglutarate <=> 3-(Imidazol-4-yl)-2-oxopropyl phosphate + L-Glutamate (R03243, EC 2.6.1.9). Catalysed by histidinol-phosphate aminotransferase: hisC (CP1002_00615), CP1002_05630, CP1002_06280.
8) L-Histidinol phosphate <=> L-Histidinol. L-Histidinol phosphate + H2O <=> L-Histidinol + Orthophosphate (R03013, EC 3.1.3.15). Catalysed by histidinol-phosphatase: hisN (CP1002_02885).
9) L-Histidinol <=> L-Histidinal. L-Histidinol + NAD+ <=> L-Histidinal + NADH + H+ (R03012, EC 1.1.1.23). Catalysed by histidinol dehydrogenase: hisD (CP1002_06275).
10) L-Histidinal <=> L-Histidine. L-Histidinal + H2O + NAD+ <=> L-Histidine + NADH + H+ (R01163, EC 1.1.1.23). Catalysed by histidinol dehydrogenase: hisD.

C5 isoprenoid biosynthesis, non-mevalonate pathway (module M00096, complete in this genome):
1) D-Glyceraldehyde 3-phosphate + Pyruvate <=> 1-Deoxy-D-xylulose 5-phosphate. Pyruvate + D-Glyceraldehyde 3-phosphate <=> 1-Deoxy-D-xylulose 5-phosphate + CO2 (R05636, EC 2.2.1.7). Catalysed by 1-deoxy-D-xylulose-5-phosphate synthase: dxs (CP1002_07085).
2) 1-Deoxy-D-xylulose 5-phosphate <=> 2-C-Methyl-D-erythritol 4-phosphate. 2-C-Methyl-D-erythritol 4-phosphate + NADP+ <=> 1-Deoxy-D-xylulose 5-phosphate + NADPH + H+ (R05688, EC 1.1.1.267). Catalysed by 1-deoxy-D-xylulose-5-phosphate reductoisomerase: CP1002_06570.
3) 2-C-Methyl-D-erythritol 4-phosphate <=> 4-(Cytidine 5'-diphospho)-2-C-methyl-D-erythritol. 2-C-Methyl-D-erythritol 4-phosphate + CTP <=> 4-(Cytidine 5'-diphospho)-2-C-methyl-D-erythritol + Diphosphate (R05633, EC 2.7.7.60). Catalysed by 2-C-methyl-D-erythritol 4-phosphate cytidylyltransferase: CP1002_04225.
4) 4-(Cytidine 5'-diphospho)-2-C-methyl-D-erythritol <=> 2-Phospho-4-(cytidine 5'-diphospho)-2-C-methyl-D-erythritol. 4-(Cytidine 5'-diphospho)-2-C-methyl-D-erythritol + ATP <=> 2-Phospho-4-(cytidine 5'-diphospho)-2-C-methyl-D-erythritol + ADP (R05634, EC 2.7.1.148). Catalysed by 4-diphosphocytidyl-2-C-methyl-D-erythritol kinase: CP1002_09700.
5) 2-Phospho-4-(cytidine 5'-diphospho)-2-C-methyl-D-erythritol <=> 2-C-Methyl-D-erythritol 2,4-cyclodiphosphate. 2-Phospho-4-(cytidine 5'-diphospho)-2-C-methyl-D-erythritol <=> 2-C-Methyl-D-erythritol 2,4-cyclodiphosphate + CMP (R05637, EC 4.6.1.12). Catalysed by 2-C-methyl-D-erythritol 2,4-cyclodiphosphate synthase: CP1002_04230.
6) 2-C-Methyl-D-erythritol 2,4-cyclodiphosphate <=> 1-Hydroxy-2-methyl-2-butenyl 4-diphosphate. 2-C-Methyl-D-erythritol 2,4-cyclodiphosphate + 2 Reduced ferredoxin <=> 1-Hydroxy-2-methyl-2-butenyl 4-diphosphate + H2O + 2 Oxidized ferredoxin (R08689, EC 1.17.7.1). Catalysed by (E)-4-hydroxy-3-methylbut-2-enyl-diphosphate synthase: ispG (CP1002_06580). Alternatively: 1-Hydroxy-2-methyl-2-butenyl 4-diphosphate + H2O + Oxidized flavodoxin <=> 2-C-Methyl-D-erythritol 2,4-cyclodiphosphate + Reduced flavodoxin (R10859, EC 1.17.7.3). Catalysed by (E)-4-hydroxy-3-methylbut-2-enyl-diphosphate synthase: ispG.
7) 1-Hydroxy-2-methyl-2-butenyl 4-diphosphate <=> Isopentenyl diphosphate. 1-Hydroxy-2-methyl-2-butenyl 4-diphosphate + 2 Reduced ferredoxin + 2 H+ <=> Isopentenyl diphosphate + 2 Oxidized ferredoxin + H2O (R05884, EC 1.17.7.4). Catalysed by 4-hydroxy-3-methylbut-2-en-1-yl diphosphate reductase: CP1002_09405.
8) Isopentenyl diphosphate <=> Dimethylallyl diphosphate (R01123, EC 5.3.3.2). Catalysed by isopentenyl-diphosphate Delta-isomerase: CP1002_05380.

Shikimate pathway, phosphoenolpyruvate + erythrose-4P => chorismate (module M00022, complete in this genome):
1) Phosphoenolpyruvate + D-Erythrose 4-phosphate <=> 2-Dehydro-3-deoxy-D-arabino-heptonate 7-phosphate. Phosphoenolpyruvate + D-Erythrose 4-phosphate + H2O <=> 2-Dehydro-3-deoxy-D-arabino-heptonate 7-phosphate + Orthophosphate (R01826, EC 2.5.1.54). Catalysed by 3-deoxy-7-phosphoheptulonate synthase: CP1002_06025.
2) 2-Dehydro-3-deoxy-D-arabino-heptonate 7-phosphate <=> 3-Dehydroquinate. 2-Dehydro-3-deoxy-D-arabino-heptonate 7-phosphate <=> 3-Dehydroquinate + Orthophosphate (R03083, EC 4.2.3.4). Catalysed by 3-dehydroquinate synthase: CP1002_07390.
3) 3-Dehydroquinate <=> 3-Dehydroshikimate. 3-Dehydroquinate <=> 3-Dehydroshikimate + H2O (R03084, EC 4.2.1.10). Catalysed by 3-dehydroquinate dehydratase II: aroQ (CP1002_07395).
4) 3-Dehydroshikimate <=> Shikimate. Reaction R02413. No gene is listed for this step.
5) Shikimate <=> Shikimate 3-phosphate. ATP + Shikimate <=> ADP + Shikimate 3-phosphate (R02412, EC 2.7.1.71). Catalysed by shikimate kinase: CP1002_07385.
6) Shikimate 3-phosphate <=> 5-O-(1-Carboxyvinyl)-3-phosphoshikimate. Phosphoenolpyruvate + Shikimate 3-phosphate <=> Orthophosphate + 5-O-(1-Carboxyvinyl)-3-phosphoshikimate (R03460, EC 2.5.1.19). Catalysed by 3-phosphoshikimate 1-carboxyvinyltransferase: aroA (CP1002_02655).
7) 5-O-(1-Carboxyvinyl)-3-phosphoshikimate <=> Chorismate. 5-O-(1-Carboxyvinyl)-3-phosphoshikimate <=> Chorismate + Orthophosphate (R01714, EC 4.2.3.5). Catalysed by chorismate synthase: aroC (CP1002_07380).

Tryptophan biosynthesis, chorismate => tryptophan (module M00023, complete in this genome):
1) Chorismate <=> Anthranilate. Chorismate + Ammonia <=> Anthranilate + Pyruvate + H2O (R00985, EC 4.1.3.27). Catalysed by anthranilate synthase component I: CP1002_10500; anthranilate synthase component II: CP1002_10505. Alternatively: Chorismate + L-Glutamine <=> Anthranilate + Pyruvate + L-Glutamate (R00986, EC 4.1.3.27). Catalysed by anthranilate synthase component I: CP1002_10500; anthranilate synthase component II: CP1002_10505.
2) Anthranilate <=> N-(5-Phospho-D-ribosyl)anthranilate. N-(5-Phospho-D-ribosyl)anthranilate + Diphosphate <=> Anthranilate + 5-Phospho-alpha-D-ribose 1-diphosphate (R01073, EC 2.4.2.18). Catalysed by anthranilate phosphoribosyltransferase: trpD (CP1002_10510).
3) N-(5-Phospho-D-ribosyl)anthranilate <=> 1-(2-Carboxyphenylamino)-1-deoxy-D-ribulose 5-phosphate (R03509, EC 5.3.1.24). Catalysed by indole-3-glycerol phosphate synthase / phosphoribosylanthranilate isomerase: trpCF (CP1002_10515); phosphoribosyl isomerase A: priA.
4) 1-(2-Carboxyphenylamino)-1-deoxy-D-ribulose 5-phosphate <=> Indoleglycerol phosphate. 1-(2-Carboxyphenylamino)-1-deoxy-D-ribulose 5-phosphate <=> Indoleglycerol phosphate + CO2 + H2O (R03508, EC 4.1.1.48). Catalysed by indole-3-glycerol phosphate synthase: trpC (CP1002_06330); indole-3-glycerol phosphate synthase / phosphoribosylanthranilate isomerase: trpCF.
5) Indoleglycerol phosphate <=> L-Tryptophan. L-Serine + Indoleglycerol phosphate <=> L-Tryptophan + D-Glyceraldehyde 3-phosphate + H2O (R02722, EC 4.2.1.20). Catalysed by tryptophan synthase alpha chain: trpA (CP1002_10525); tryptophan synthase beta chain: trpB (CP1002_10520).

Threonine biosynthesis, aspartate => homoserine => threonine (module M00018, complete in this genome):
1) L-Aspartate <=> 4-Phospho-L-aspartate. ATP + L-Aspartate <=> ADP + 4-Phospho-L-aspartate (R00480, EC 2.7.2.4). Catalysed by aspartate kinase: CP1002_00880.
2) 4-Phospho-L-aspartate <=> L-Aspartate 4-semialdehyde. L-Aspartate 4-semialdehyde + Orthophosphate + NADP+ <=> 4-Phospho-L-aspartate + NADPH + H+ (R02291, EC 1.2.1.11). Catalysed by aspartate-semialdehyde dehydrogenase: CP1002_00890.
3) L-Aspartate 4-semialdehyde <=> L-Homoserine. L-Homoserine + NAD+ <=> L-Aspartate 4-semialdehyde + NADH + H+ (R01773, EC 1.1.1.3). Catalysed by homoserine dehydrogenase: CP1002_08945. Alternatively: L-Homoserine + NADP+ <=> L-Aspartate 4-semialdehyde + NADPH + H+ (R01775, EC 1.1.1.3). Catalysed by homoserine dehydrogenase: CP1002_08945.
4) L-Homoserine <=> O-Phospho-L-homoserine. ATP + L-Homoserine <=> ADP + O-Phospho-L-homoserine (R01771, EC 2.7.1.39). Catalysed by homoserine kinase: CP1002_08940.
5) O-Phospho-L-homoserine <=> L-Threonine. O-Phospho-L-homoserine + H2O <=> L-Threonine + Orthophosphate (R01466, EC 4.2.3.1). Catalysed by threonine synthase: CP1002_05705.

Leucine biosynthesis, 2-oxoisovalerate => 2-oxoisocaproate (module M00432, complete in this genome):
1) 3-Methyl-2-oxobutanoic acid + Acetyl-CoA <=> alpha-Isopropylmalate. alpha-Isopropylmalate + CoA <=> Acetyl-CoA + 3-Methyl-2-oxobutanoic acid + H2O (R01213, EC 2.3.3.13). Catalysed by 2-isopropylmalate synthase: leuA (CP1002_00825).
2) alpha-Isopropylmalate <=> (2R,3S)-3-Isopropylmalate. alpha-Isopropylmalate <=> 2-Isopropylmaleate + H2O (R03968, EC 4.2.1.33). Catalysed by 3-isopropylmalate/(R)-2-methylmalate dehydratase large subunit: leuC (CP1002_08565); 3-isopropylmalate/(R)-2-methylmalate dehydratase small subunit: leuD (CP1002_08560). Then: (2R,3S)-3-Isopropylmalate <=> 2-Isopropylmaleate + H2O (R04001, EC 4.2.1.33). Catalysed by 3-isopropylmalate/(R)-2-methylmalate dehydratase large subunit: leuC; 3-isopropylmalate/(R)-2-methylmalate dehydratase small subunit: leuD.
3) (2R,3S)-3-Isopropylmalate => 4-Methyl-2-oxopentanoate. (2R,3S)-3-Isopropylmalate + NAD+ <=> (2S)-2-Isopropyl-3-oxosuccinate + NADH + H+ (R04426, EC 1.1.1.85). Catalysed by 3-isopropylmalate dehydrogenase: CP1002_08630. Then: 4-Methyl-2-oxopentanoate + CO2 <=> (2S)-2-Isopropyl-3-oxosuccinate (R01652). Non-enzymatic.

dTDP-L-Rha biosynthesis, Glc-1P => dTDP-L-Rha (module M00793, complete in this genome):
1) D-Glucose 1-phosphate <=> dTDP-glucose. dTTP + D-Glucose 1-phosphate <=> Diphosphate + dTDP-glucose (R02328, EC 2.7.7.24). Catalysed by glucose-1-phosphate thymidylyltransferase: rfbA (CP1002_01200).
2) dTDP-glucose <=> dTDP-4-oxo-6-deoxy-D-glucose. dTDP-glucose <=> dTDP-4-oxo-6-deoxy-D-glucose + H2O (R06513, EC 4.2.1.46). Catalysed by dTDP-glucose 4,6-dehydratase: rfbB (CP1002_01210).
3) dTDP-4-oxo-6-deoxy-D-glucose <=> dTDP-4-dehydro-beta-L-rhamnose (R06514, EC 5.1.3.13). Catalysed by dTDP-4-dehydrorhamnose 3,5-epimerase/reductase: rfbD (CP1002_01205).
4) dTDP-4-dehydro-beta-L-rhamnose <=> dTDP-L-rhamnose. dTDP-L-rhamnose + NADP+ <=> dTDP-4-dehydro-beta-L-rhamnose + NADPH + H+ (R02777, EC 1.1.1.133). Catalysed by dTDP-4-dehydrorhamnose 3,5-epimerase/reductase: rfbD.

C10-C20 isoprenoid biosynthesis, bacteria (module M00364, complete in this genome):
1) Dimethylallyl diphosphate + Isopentenyl diphosphate <=> Geranyl diphosphate. Dimethylallyl diphosphate + Isopentenyl diphosphate <=> Diphosphate + Geranyl diphosphate (R01658, EC 2.5.1.1). Catalysed by geranylgeranyl diphosphate synthase, type I: CP1002_06045.
2) Geranyl diphosphate + Isopentenyl diphosphate <=> trans,trans-Farnesyl diphosphate. Geranyl diphosphate + Isopentenyl diphosphate <=> Diphosphate + trans,trans-Farnesyl diphosphate (R02003, EC 2.5.1.10). Catalysed by geranylgeranyl diphosphate synthase, type I: CP1002_06045.
3) trans,trans-Farnesyl diphosphate + Isopentenyl diphosphate <=> Geranylgeranyl diphosphate. trans,trans-Farnesyl diphosphate + Isopentenyl diphosphate <=> Diphosphate + Geranylgeranyl diphosphate (R02061, EC 2.5.1.29). Catalysed by geranylgeranyl diphosphate synthase, type I: CP1002_06045.

Cysteine biosynthesis, serine => cysteine (module M00021, complete in this genome):
1) L-Serine <=> O-Acetyl-L-serine. L-Serine + Acetyl-CoA <=> O-Acetyl-L-serine + CoA (R00586, EC 2.3.1.30). Catalysed by serine O-acetyltransferase: cysE (CP1002_04560).
2) O-Acetyl-L-serine + Hydrogen sulfide <=> L-Cysteine. O-Acetyl-L-serine + Hydrogen sulfide <=> L-Cysteine + Acetate (R00897, EC 2.5.1.47). Catalysed by cysteine synthase: cysK (CP1002_04565).

Heme biosynthesis, plants and bacteria, glutamate => heme (module M00121, partly present):
1) L-Glutamate <=> L-Glutamyl-tRNA(Glu). tRNA(Glu) + L-Glutamate + ATP <=> L-Glutamyl-tRNA(Glu) + Diphosphate + AMP (R05578, EC 6.1.1.17). Catalysed by glutamyl-tRNA synthetase: CP1002_00715, CP1002_08600.
2) L-Glutamyl-tRNA(Glu) <=> (S)-4-Amino-5-oxopentanoate. L-Glutamyl-tRNA(Glu) + NADPH + H+ <=> (S)-4-Amino-5-oxopentanoate + tRNA(Glu) + NADP+ (R04109, EC 1.2.1.70). Catalysed by glutamyl-tRNA reductase: CP1002_01395.
3) (S)-4-Amino-5-oxopentanoate <=> 5-Aminolevulinate. 5-Aminolevulinate <=> (S)-4-Amino-5-oxopentanoate (R02272, EC 5.4.3.8). Catalysed by glutamate-1-semialdehyde 2,1-aminomutase: hemL (CP1002_01440).
4) 5-Aminolevulinate <=> Porphobilinogen. 2 5-Aminolevulinate <=> Porphobilinogen + 2 H2O (R00036, EC 4.2.1.24). Catalysed by porphobilinogen synthase: hemB (CP1002_01410).
5) Porphobilinogen <=> Hydroxymethylbilane. 4 Porphobilinogen + H2O <=> Hydroxymethylbilane + 4 Ammonia (R00084, EC 2.5.1.61). Catalysed by hydroxymethylbilane synthase: hemC (CP1002_01400).
6) Hydroxymethylbilane <=> Uroporphyrinogen III. Hydroxymethylbilane <=> Uroporphyrinogen III + H2O (R03165, EC 4.2.1.75). Catalysed by uroporphyrinogen III methyltransferase / synthase: CP1002_01405.
7) Uroporphyrinogen III <=> Coproporphyrinogen III. Uroporphyrinogen III <=> Coproporphyrinogen III + 4 CO2 (R03197, EC 4.1.1.37). Catalysed by uroporphyrinogen decarboxylase: hemE (CP1002_01425).
8) Coproporphyrinogen III <=> Protoporphyrinogen IX. Reaction R03220 or R06895. No gene is listed for this step.
9) Protoporphyrinogen IX <=> Protoporphyrin. Protoporphyrinogen IX + 3 Oxygen <=> Protoporphyrin + 3 Hydrogen peroxide (R03222, EC 1.3.3.4). Catalysed by protoporphyrinogen/coproporphyrinogen III oxidase: CP1002_01430.
10) Protoporphyrin <=> Heme. Protoporphyrin + Fe2+ <=> Heme + 2 H+ (R00310, EC 4.98.1.1). Catalysed by protoporphyrin/coproporphyrin ferrochelatase: CP1002_07725.

Valine/isoleucine biosynthesis, pyruvate => valine / 2-oxobutanoate => isoleucine (module M00019, partly present):
1) Pyruvate <=> (S)-2-Acetolactate. (S)-2-Acetolactate + CO2 <=> 2 Pyruvate (R00226, EC 2.2.1.6). Catalysed by acetolactate synthase I/III small subunit: ilvN (CP1002_08660).
2) (S)-2-Acetolactate <=> 3-Hydroxy-3-methyl-2-oxobutanoic acid (R05071, EC 1.1.1.86). Catalysed by ketol-acid reductoisomerase: ilvC (CP1002_08655).
3) 3-Hydroxy-3-methyl-2-oxobutanoic acid <=> (R)-2,3-Dihydroxy-3-methylbutanoate. (R)-2,3-Dihydroxy-3-methylbutanoate + NADP+ <=> 3-Hydroxy-3-methyl-2-oxobutanoic acid + NADPH + H+ (R04440, EC 1.1.1.86). Catalysed by ketol-acid reductoisomerase: ilvC.
- Alternative to steps 2-3: (S)-2-Acetolactate => (R)-2,3-Dihydroxy-3-methylbutanoate. (R)-2,3-Dihydroxy-3-methylbutanoate + NADP+ <=> (S)-2-Acetolactate + NADPH + H+ (R04439, EC 1.1.1.86). Catalysed by ketol-acid reductoisomerase: ilvC.
4) (R)-2,3-Dihydroxy-3-methylbutanoate <=> 3-Methyl-2-oxobutanoic acid. Reaction R04441. No gene is listed for this step.
5) 3-Methyl-2-oxobutanoic acid <=> L-Valine. L-Valine + 2-Oxoglutarate <=> 3-Methyl-2-oxobutanoic acid + L-Glutamate (R01214, EC 2.6.1.42). Catalysed by branched-chain amino acid aminotransferase: CP1002_05925.
6) New starting compound: 2-Oxobutanoate <=> (S)-2-Aceto-2-hydroxybutanoate. Pyruvate + 2-Oxobutanoate <=> (S)-2-Aceto-2-hydroxybutanoate + CO2 (R08648, EC 2.2.1.6). Catalysed by acetolactate synthase I/III small subunit: ilvN.
7) (S)-2-Aceto-2-hydroxybutanoate <=> (R)-3-Hydroxy-3-methyl-2-oxopentanoate (R05069, EC 1.1.1.86). Catalysed by ketol-acid reductoisomerase: ilvC.
8) (R)-3-Hydroxy-3-methyl-2-oxopentanoate <=> (R)-2,3-Dihydroxy-3-methylpentanoate. (R)-2,3-Dihydroxy-3-methylpentanoate + NADP+ <=> (R)-3-Hydroxy-3-methyl-2-oxopentanoate + NADPH + H+ (R05068, EC 1.1.1.86). Catalysed by ketol-acid reductoisomerase: ilvC.
9) (R)-2,3-Dihydroxy-3-methylpentanoate <=> (S)-3-Methyl-2-oxopentanoic acid. Reaction R05070. No gene is listed for this step.
10) (S)-3-Methyl-2-oxopentanoic acid <=> L-Isoleucine. L-Isoleucine + 2-Oxoglutarate <=> (S)-3-Methyl-2-oxopentanoic acid + L-Glutamate (R02199, EC 2.6.1.42). Catalysed by branched-chain amino acid aminotransferase: CP1002_05925.

Riboflavin biosynthesis, plants and bacteria, GTP => riboflavin/FMN/FAD (module M00125, partly present):
1) GTP <=> 2,5-Diamino-6-(5-phospho-D-ribosylamino)pyrimidin-4(3H)-one. GTP + 4 H2O <=> Formate + 2,5-Diamino-6-(5-phospho-D-ribosylamino)pyrimidin-4(3H)-one + 2 Orthophosphate (R00425, EC 3.5.4.25). Catalysed by 3,4-dihydroxy 2-butanone 4-phosphate synthase / GTP cyclohydrolase II: CP1002_07525.
2) 2,5-Diamino-6-(5-phospho-D-ribosylamino)pyrimidin-4(3H)-one <=> 5-Amino-6-(5'-phosphoribosylamino)uracil. 2,5-Diamino-6-(5-phospho-D-ribosylamino)pyrimidin-4(3H)-one + H2O <=> 5-Amino-6-(5'-phosphoribosylamino)uracil + Ammonia (R03459, EC 3.5.4.26). Catalysed by diaminohydroxyphosphoribosylaminopyrimidine deaminase / 5-amino-6-(5-phosphoribosylamino)uracil reductase: ribD (CP1002_07515).
3) 5-Amino-6-(5'-phosphoribosylamino)uracil <=> 5-Amino-6-(5'-phospho-D-ribitylamino)uracil. 5-Amino-6-(5'-phospho-D-ribitylamino)uracil + NADP+ <=> 5-Amino-6-(5'-phosphoribosylamino)uracil + NADPH + H+ (R03458, EC 1.1.1.193). Catalysed by diaminohydroxyphosphoribosylaminopyrimidine deaminase / 5-amino-6-(5-phosphoribosylamino)uracil reductase: ribD.
4) 5-Amino-6-(5'-phospho-D-ribitylamino)uracil <=> 5-Amino-6-(1-D-ribitylamino)uracil. Reaction R07280. No gene is listed for this step.
5) New starting compound: D-Ribulose 5-phosphate <=> L-3,4-Dihydroxybutan-2-one 4-phosphate. D-Ribulose 5-phosphate <=> L-3,4-Dihydroxybutan-2-one 4-phosphate + Formate (R07281, EC 4.1.99.12). Catalysed by 3,4-dihydroxy 2-butanone 4-phosphate synthase / GTP cyclohydrolase II: CP1002_07525.
6) 5-Amino-6-(1-D-ribitylamino)uracil + L-3,4-Dihydroxybutan-2-one 4-phosphate <=> 6,7-Dimethyl-8-(D-ribityl)lumazine. 5-Amino-6-(1-D-ribitylamino)uracil + L-3,4-Dihydroxybutan-2-one 4-phosphate <=> 6,7-Dimethyl-8-(D-ribityl)lumazine + 2 H2O + Orthophosphate (R04457, EC 2.5.1.78). Catalysed by 6,7-dimethyl-8-ribityllumazine synthase: CP1002_07530.
7) 6,7-Dimethyl-8-(D-ribityl)lumazine <=> Riboflavin. 2 6,7-Dimethyl-8-(D-ribityl)lumazine <=> Riboflavin + 5-Amino-6-(1-D-ribitylamino)uracil (R00066, EC 2.5.1.9). Catalysed by riboflavin synthase: CP1002_07520.
8) Riboflavin <=> FMN. ATP + Riboflavin <=> ADP + FMN (R00549, EC 2.7.1.26). Catalysed by riboflavin kinase / FMN adenylyltransferase: CP1002_06725.
9) FMN <=> FAD. ATP + FMN <=> Diphosphate + FAD (R00161, EC 2.7.7.2). Catalysed by riboflavin kinase / FMN adenylyltransferase: CP1002_06725.

Menaquinone biosynthesis, chorismate (+ polyprenyl-PP) => menaquinol (module M00116, partly present):
1) Chorismate <=> Isochorismate (R01717, EC 5.4.4.2). Catalysed by isochorismate synthase: CP1002_08605.
2) Isochorismate <=> 2-Succinyl-5-enolpyruvyl-6-hydroxy-3-cyclohexene-1-carboxylate. Isochorismate + 2-Oxoglutarate <=> 2-Succinyl-5-enolpyruvyl-6-hydroxy-3-cyclohexene-1-carboxylate + CO2 (R08165, EC 2.2.1.9). Catalysed by 2-succinyl-5-enolpyruvyl-6-hydroxy-3-cyclohexene-1-carboxylate synthase: CP1002_01525.
3) 2-Succinyl-5-enolpyruvyl-6-hydroxy-3-cyclohexene-1-carboxylate <=> (1R,6R)-6-Hydroxy-2-succinylcyclohexa-2,4-diene-1-carboxylate. Reaction R08166. No gene is listed for this step.
4) (1R,6R)-6-Hydroxy-2-succinylcyclohexa-2,4-diene-1-carboxylate <=> 2-Succinylbenzoate. 2-Succinylbenzoate + H2O <=> (1R,6R)-6-Hydroxy-2-succinylcyclohexa-2,4-diene-1-carboxylate (R04031, EC 4.2.1.113). Catalysed by o-succinylbenzoate synthase: CP1002_01520.
5) 2-Succinylbenzoate <=> 2-Succinylbenzoyl-CoA. ATP + 2-Succinylbenzoate + CoA <=> AMP + Diphosphate + 2-Succinylbenzoyl-CoA (R04030, EC 6.2.1.26). Catalysed by o-succinylbenzoate---CoA ligase: CP1002_01505.
6) 2-Succinylbenzoyl-CoA <=> 1,4-Dihydroxy-2-naphthoyl-CoA. 2-Succinylbenzoyl-CoA <=> 1,4-Dihydroxy-2-naphthoyl-CoA + H2O (R07263, EC 4.1.3.36). Catalysed by naphthoate synthase: CP1002_01510.
7) 1,4-Dihydroxy-2-naphthoyl-CoA <=> 1,4-Dihydroxy-2-naphthoate. 1,4-Dihydroxy-2-naphthoyl-CoA + H2O <=> 1,4-Dihydroxy-2-naphthoate + CoA (R07262, EC 3.1.2.28). Catalysed by 1,4-dihydroxy-2-naphthoyl-CoA hydrolase: CP1002_08065.
8) 1,4-Dihydroxy-2-naphthoate + all-trans-Polyprenyl diphosphate <=> Demethylmenaquinol. all-trans-Polyprenyl diphosphate + 1,4-Dihydroxy-2-naphthoate <=> Demethylmenaquinol + Diphosphate + CO2 (R10757, EC 2.5.1.74). Catalysed by 1,4-dihydroxy-2-naphthoate polyprenyltransferase: CP1002_01500.
9) Demethylmenaquinol <=> Menaquinol. Demethylmenaquinol + S-Adenosyl-L-methionine <=> Menaquinol + S-Adenosyl-L-homocysteine (R09736, EC 2.1.1.163). Catalysed by demethylmenaquinone methyltransferase / 2-methoxy-6-polyprenyl-1,4-benzoquinol methylase: CP1002_01540.

Lysine biosynthesis, DAP aminotransferase pathway, aspartate => lysine (module M00527, partly present):
1) L-Aspartate <=> 4-Phospho-L-aspartate. Reaction R00480 (CP1002_00880), as in step 1 of module M00018.
2) 4-Phospho-L-aspartate <=> L-Aspartate 4-semialdehyde. Reaction R02291 (CP1002_00890), as in step 2 of module M00018.
3) L-Aspartate 4-semialdehyde <=> (2S,4S)-4-Hydroxy-2,3,4,5-tetrahydrodipicolinate. L-Aspartate 4-semialdehyde + Pyruvate <=> (2S,4S)-4-Hydroxy-2,3,4,5-tetrahydrodipicolinate + H2O (R10147, EC 4.3.3.7). Catalysed by 4-hydroxy-tetrahydrodipicolinate synthase: CP1002_04910, dapA (CP1002_06755), CP1002_10425.
4) (2S,4S)-4-Hydroxy-2,3,4,5-tetrahydrodipicolinate <=> 2,3,4,5-Tetrahydrodipicolinate. 2,3,4,5-Tetrahydrodipicolinate + NAD+ + H2O <=> (2S,4S)-4-Hydroxy-2,3,4,5-tetrahydrodipicolinate + NADH + H+ (R04198, EC 1.17.1.8). Catalysed by 4-hydroxy-tetrahydrodipicolinate reductase: CP1002_06745. Alternatively: 2,3,4,5-Tetrahydrodipicolinate + NADP+ + H2O <=> (2S,4S)-4-Hydroxy-2,3,4,5-tetrahydrodipicolinate + NADPH + H+ (R04199, EC 1.17.1.8). Catalysed by 4-hydroxy-tetrahydrodipicolinate reductase: CP1002_06745.
5) 2,3,4,5-Tetrahydrodipicolinate <=> LL-2,6-Diaminoheptanedioate. Reaction R07613. No gene is listed for this step.
6) LL-2,6-Diaminoheptanedioate <=> meso-2,6-Diaminoheptanedioate (R02735, EC 5.1.1.7). Catalysed by diaminopimelate epimerase: CP1002_06865.
7) meso-2,6-Diaminoheptanedioate <=> L-Lysine. meso-2,6-Diaminoheptanedioate <=> L-Lysine + CO2 (R00451, EC 4.1.1.20). Catalysed by diaminopimelate decarboxylase: lysA (CP1002_08950), CP1002_10015.

Ornithine-ammonia cycle (module M00978, partly present):
1) Ammonia <=> L-Glutamine. ATP + L-Glutamate + Ammonia <=> ADP + Orthophosphate + L-Glutamine (R00253, EC 6.3.1.2). Catalysed by glutamine synthetase: CP1002_05680, glnA (CP1002_05865).
2) L-Glutamine <=> Carbamoyl phosphate. 2 ATP + L-Glutamine + HCO3- + H2O <=> 2 ADP + Orthophosphate + L-Glutamate + Carbamoyl phosphate (R00575, EC 6.3.5.5). Catalysed by carbamoyl-phosphate synthase large subunit: carB (CP1002_07450); carbamoyl-phosphate synthase small subunit: carA (CP1002_07445).
3) Carbamoyl phosphate <=> L-Citrulline. Carbamoyl phosphate + L-Ornithine <=> Orthophosphate + L-Citrulline (R01398, EC 2.1.3.3). Catalysed by ornithine carbamoyltransferase: argF (CP1002_08350).
4) L-Citrulline <=> N-(L-Arginino)succinate. ATP + L-Citrulline + L-Aspartate <=> AMP + Diphosphate + N-(L-Arginino)succinate (R01954, EC 6.3.4.5). Catalysed by argininosuccinate synthase: CP1002_08340.
5) N-(L-Arginino)succinate <=> L-Arginine. N-(L-Arginino)succinate <=> Fumarate + L-Arginine (R01086, EC 4.3.2.1). Catalysed by argininosuccinate lyase: argH (CP1002_08335).
6) L-Arginine <=> CO2 + Ammonia. Reaction R13308. No gene is listed for this step.

Glyoxylate cycle (module M00012, partly present):
1) Acetyl-CoA + Oxaloacetate <=> Citrate. Citrate + CoA <=> Acetyl-CoA + H2O + Oxaloacetate (R00351, EC 2.3.3.1). Catalysed by citrate synthase: CP1002_10090.
2) Citrate <=> cis-Aconitate. Citrate <=> cis-Aconitate + H2O (R01325, EC 4.2.1.3). Catalysed by aconitate hydratase: acnA (CP1002_07710).
3) cis-Aconitate <=> Isocitrate. Isocitrate <=> cis-Aconitate + H2O (R01900, EC 4.2.1.3). Catalysed by aconitate hydratase: acnA.
4) Isocitrate <=> Glyoxylate. Reaction R00479. No gene is listed for this step.
5) Acetyl-CoA + Glyoxylate => (S)-Malate. Reaction R00472 or R00473 then R10612. No gene is listed for this step.
6) (S)-Malate <=> Oxaloacetate. (S)-Malate + NAD+ <=> Oxaloacetate + NADH + H+ (R00342, EC 1.1.1.37). Catalysed by malate dehydrogenase: CP1002_05115.

Pantothenate biosynthesis, valine/L-aspartate => pantothenate (module M00119, partly present):
1) L-Valine <=> 3-Methyl-2-oxobutanoic acid. Reaction R01214 (CP1002_05925), as in step 5 of module M00019.
2) 3-Methyl-2-oxobutanoic acid <=> 2-Dehydropantoate. Reaction R01226. No gene is listed for this step.
3) 2-Dehydropantoate <=> (R)-Pantoate. (R)-Pantoate + NADP+ <=> 2-Dehydropantoate + NADPH + H+ (R02472, EC 1.1.1.169). Catalysed by 2-dehydropantoate 2-reductase: CP1002_09350.
4) New starting compound: L-Aspartate <=> beta-Alanine. Reaction R00489. No gene is listed for this step.
5) (R)-Pantoate + beta-Alanine <=> Pantothenate. ATP + (R)-Pantoate + beta-Alanine <=> AMP + Diphosphate + Pantothenate (R02473, EC 6.3.2.1). Catalysed by pantoate--beta-alanine ligase: CP1002_04110.

Trehalose biosynthesis, D-glucose-1P => trehalose (module M00565, partly present):
1) D-Glucose 1-phosphate <=> ADP-glucose. ATP + D-Glucose 1-phosphate <=> Diphosphate + ADP-glucose (R00948, EC 2.7.7.27). Catalysed by glucose-1-phosphate adenylyltransferase: glgC (CP1002_09170).
2) ADP-glucose <=> Amylose. Reaction R02421. No gene is listed for this step.
3) Amylose <=> Starch (R02110, EC 2.4.1.18). Catalysed by 1,4-alpha-glucan branching enzyme: glgB (CP1002_08825).
4) Starch <=> Maltodextrin. Starch + n H2O <=> (n+1) Maltodextrin (R11261, EC 3.2.1.68). Catalysed by isoamylase: glgX (CP1002_06250).
5) Maltodextrin <=> 1-alpha-D-[(1->4)-alpha-D-Glucosyl](n-1)-alpha-D-glucopyranoside. Reaction R01824. No gene is listed for this step.
6) 1-alpha-D-[(1->4)-alpha-D-Glucosyl](n-1)-alpha-D-glucopyranoside <=> alpha,alpha-Trehalose. Reaction R11256. No gene is listed for this step.

Further reactions:
- Geranylgeranyl diphosphate <=> Prephytoene diphosphate. 2 Geranylgeranyl diphosphate <=> Diphosphate + Prephytoene diphosphate (R02065, EC 2.5.1.32). Catalysed by 15-cis-phytoene synthase: CP1002_10485.
- Prephytoene diphosphate <=> 15-cis-Phytoene. Prephytoene diphosphate <=> Diphosphate + 15-cis-Phytoene (R04218, EC 2.5.1.32). Catalysed by 15-cis-phytoene synthase: CP1002_10485.
- 2-Phosphoglycolate <=> Glycolate. 2-Phosphoglycolate + H2O <=> Glycolate + Orthophosphate (R01334, EC 3.1.3.18). Catalysed by phosphoglycolate phosphatase: CP1002_05625.
- Hydrogen peroxide <=> Oxygen. 2 Hydrogen peroxide <=> Oxygen + 2 H2O (R00009, EC 1.11.1.6). Catalysed by catalase: CP1002_00900.
- Glycine <=> L-Serine. 5,10-Methylenetetrahydrofolate + Glycine + H2O <=> Tetrahydrofolate + L-Serine (R00945, EC 2.1.2.1). Catalysed by glycine hydroxymethyltransferase: CP1002_09475.
- Glycine <=> Ammonia. Glycine + Tetrahydrofolate + NAD+ <=> 5,10-Methylenetetrahydrofolate + Ammonia + CO2 + NADH + H+ (R01221, EC 1.4.1.27). Catalysed by glycine cleavage system P protein (glycine dehydrogenase): gcvP (CP1002_05905); dihydrolipoyl dehydrogenase: lpdA (CP1002_01235); glycine cleavage system T protein (aminomethyltransferase): gcvT (CP1002_05900); glycine cleavage system H protein: gcvH (CP1002_05895).
- 2-Methoxy-6-all-trans-polyprenyl-1,4-benzoquinol <=> 5-Methoxy-2-methyl-3-(all-trans-polyprenyl)benzene-1,4-diol. S-Adenosyl-L-methionine + 2-Methoxy-6-all-trans-polyprenyl-1,4-benzoquinol <=> S-Adenosyl-L-homocysteine + 5-Methoxy-2-methyl-3-(all-trans-polyprenyl)benzene-1,4-diol (R09737, EC 2.1.1.201). Catalysed by demethylmenaquinone methyltransferase / 2-methoxy-6-polyprenyl-1,4-benzoquinol methylase: CP1002_01540.
- D-Fructose 6-phosphate <=> D-Mannose 6-phosphate. D-Mannose 6-phosphate <=> D-Fructose 6-phosphate (R00772, EC 5.3.1.8). Catalysed by mannose-6-phosphate isomerase: manA (CP1002_02570).
- D-Mannose 6-phosphate <=> D-Mannose 1-phosphate (R01818, EC 5.4.2.8). Catalysed by phosphomannomutase: CP1002_00850, CP1002_02390, CP1002_02560.
- D-Mannose 1-phosphate <=> GDP-mannose. GTP + D-Mannose 1-phosphate <=> Diphosphate + GDP-mannose (R00885, EC 2.7.7.13). Catalysed by mannose-1-phosphate guanylyltransferase: CP1002_02535.
- Uroporphyrinogen III <=> Precorrin 2. 2 S-Adenosyl-L-methionine + Uroporphyrinogen III <=> 2 S-Adenosyl-L-homocysteine + Precorrin 2 (R03194, EC 2.1.1.107). Catalysed by uroporphyrin-III C-methyltransferase: cobA (CP1002_06655); uroporphyrinogen III methyltransferase / synthase: CP1002_01405.
- Anthraniloyl-CoA <=> 2-Methylquinolin-4-ol. Anthraniloyl-CoA + 2 Malonyl-CoA <=> 2-Methylquinolin-4-ol + 3 CO2 + 3 CoA (R12049, EC 2.3.1.-). Catalysed by acyl carrier protein: CP1002_05585.
- Indoleglycerol phosphate <=> Indole. Indoleglycerol phosphate <=> Indole + D-Glyceraldehyde 3-phosphate (R02340, EC 4.2.1.20). Catalysed by tryptophan synthase alpha chain: trpA; tryptophan synthase beta chain: trpB.
- L-Methionine <=> S-Adenosyl-L-methionine. Orthophosphate + Diphosphate + S-Adenosyl-L-methionine <=> ATP + L-Methionine + H2O (R00177, EC 2.5.1.6). Catalysed by S-adenosylmethionine synthetase: CP1002_07485.
- Chorismate <=> Prephenate (R01715, EC 5.4.99.5). Catalysed by chorismate mutase: CP1002_09910.
- Phenylpyruvate <=> L-Phenylalanine. L-Phenylalanine + 2-Oxoglutarate <=> Phenylpyruvate + L-Glutamate (R00694, EC 2.6.1.9). Catalysed by histidinol-phosphate aminotransferase: hisC, CP1002_05630, CP1002_06280.
- Fe-coproporphyrin III <=> Heme. Fe-coproporphyrin III + 2 S-Adenosyl-L-methionine <=> Heme + 2 CO2 + 2 5'-Deoxyadenosine + 2 L-Methionine (R12002, EC 1.3.98.6). Catalysed by AdoMet-dependent heme synthase: CP1002_08440.
- Fe-coproporphyrin III <=> Heme. Fe-coproporphyrin III + 2 Hydrogen peroxide <=> Heme + 2 CO2 + 4 H2O (R11522, EC 1.3.98.5). Catalysed by hydrogen peroxide-dependent heme synthase: CP1002_07100.
